Pentose phosphate pathway in Listeria grayi DSM 20601
Subsystem of Listeria grayi DSM 20601 (opencobra/cobratoolbox), a genome-scale metabolic model of Listeria grayi DSM 20601. It holds 21 reactions and 21 genes.

reaction | equation | compartment | EC | gene rule | PMID
Deoxyribokinase | ATP + 2-deoxy-D-ribose → 2-deoxy-D-ribose 5-phosphate(2-) + ADP + proton | cytosol | 2.7.1.15 | 525367.9.peg.37 | -
2-Deoxy-D-ribose-5-phosphate acetaldehyde-lyase | 2-deoxy-D-ribose 5-phosphate(2-) ⇌ acetaldehyde + Glyceraldehyde 3-phosphate | cytosol | - | 525367.9.peg.1421 or 525367.9.peg.2284 | -
2-dehydro-3-deoxy-D-gluconate-6-phosphate | 2-Dehydro-3-deoxy-D-gluconate 6-phosphate ⇌ Glyceraldehyde 3-phosphate + pyruvate | cytosol | - | 525367.9.peg.1303 | -
Transaldolase | Glyceraldehyde 3-phosphate + Sedoheptulose 7-phosphate ⇌ D-Erythrose 4-phosphate + D-Fructose 6-phosphate | cytosol | 2.2.1.2 | 525367.9.peg.1898 | -
Sedoheptulose 1,7-bisphosphate D-glyceraldehyde-3-phosphate-lyase | Sedoheptulose 1,7-bisphosphate ⇌ Dihydroxyacetone phosphate + D-Erythrose 4-phosphate | cytosol | 4.1.2, 4.1.2.13 | 525367.9.peg.2161 | -
Transketolase | D-Erythrose 4-phosphate + D-xylulose 5-phosphate(2-) ⇌ D-Fructose 6-phosphate + Glyceraldehyde 3-phosphate | cytosol | 2.2.1.1 | 525367.9.peg.214 or (525367.9.peg.2291 and 525367.9.peg.2292) | -
Transketolase | alpha-D-Ribose 5-phosphate + D-xylulose 5-phosphate(2-) ⇌ Glyceraldehyde 3-phosphate + Sedoheptulose 7-phosphate | cytosol | 2.2.1.1 | 525367.9.peg.214 or (525367.9.peg.2291 and 525367.9.peg.2292) | -
ATPSedoheptulose 7-phosphate 1-phosphotransferase | ATP + Sedoheptulose 7-phosphate → ADP + proton + Sedoheptulose 1,7-bisphosphate | cytosol | 2.7.1, 2.7.1.11 | 525367.9.peg.315 | -
2-Deoxy-D-Ribose 1-Phosphate 1, 5-Phosphomutase Ec:5.4.2.7 | 2-Deoxy-D-ribose 1-phosphate ⇌ 2-deoxy-D-ribose 5-phosphate(2-) | cytosol | - | 525367.9.peg.1423 | -
beta-D-Glucose-6-phosphateNADP+ 1-oxoreductase | beta-D-glucose 6-phosphate + Nicotinamide adenine dinucleotide phosphate ⇌ 6-phospho-D-glucono-1,5-lactone + proton + Nicotinamide adenine dinucleotide phosphate - reduced | cytosol | 1.1.1.363, 1.1.1.49 | 525367.9.peg.1677 | -
Glucose 6-Phosphate Dehydrogenase | D-Glucose 6-phosphate + Nicotinamide adenine dinucleotide phosphate ⇌ 6-phospho-D-glucono-1,5-lactone + proton + Nicotinamide adenine dinucleotide phosphate - reduced | cytosol | 1.1.1.363, 1.1.1.49 | 525367.9.peg.1677 | -
6-Phosphogluconolactonase | 6-phospho-D-glucono-1,5-lactone + Water → 6-Phospho-D-gluconate + proton | cytosol | 3.1.1.31 | 525367.9.peg.1478 | -
Phosphogluconate Dehydrogenase | 6-Phospho-D-gluconate + Nicotinamide adenine dinucleotide phosphate → carbon dioxide + Nicotinamide adenine dinucleotide phosphate - reduced + D-ribulose 5-phosphate(2-) | cytosol | 1.1.1.351, 1.1.1.44 | 525367.9.peg.529 | -
Ribulose 5-Phosphate 3-Epimerase | D-ribulose 5-phosphate(2-) ⇌ D-xylulose 5-phosphate(2-) | cytosol | 5.1.3.1 | 525367.9.peg.1080 | -
D-Xylulose 5-phosphate D-glyceraldehyde-3-phosphate-lyase | hydrogenphosphate + D-xylulose 5-phosphate(2-) → Acetyl phosphate + Glyceraldehyde 3-phosphate + Water | cytosol | - | 525367.9.peg.1240 | -
Ribose-5-Phosphate Isomerase | alpha-D-Ribose 5-phosphate ⇌ D-ribulose 5-phosphate(2-) | cytosol | 5.3.1.6 | 525367.9.peg.982 | -
gluconokinase | ATP + D-gluconate → 6-Phospho-D-gluconate + ADP + proton | cytosol | 2.7.1.12 | 525367.9.peg.1879 | -
Phosphopentomutase | alpha-D-Ribose 1-phosphate ⇌ alpha-D-Ribose 5-phosphate | cytosol | 5.4.2, 5.4.2.2, 5.4.2.7 | 525367.9.peg.1423 | -
Phosphoribosylpyrophosphate Synthetase | ATP + alpha-D-Ribose 5-phosphate ⇌ AMP + proton + 5-Phospho-alpha-D-ribose 1-diphosphate | cytosol | 2.7.6.1 | 525367.9.peg.1467 or 525367.9.peg.2110 | -
Ribokinase | ATP + D-ribose → ADP + proton + alpha-D-Ribose 5-phosphate | cytosol | 2.7.1.15 | 525367.9.peg.37 | -
Xylulokinase | ATP + D-xylulose → ADP + proton + D-xylulose 5-phosphate(2-) | cytosol | 2.7.1.17 | 525367.9.peg.1152 | -

Genes: 525367.9.peg.37, 525367.9.peg.1421, 525367.9.peg.2284, 525367.9.peg.1303, 525367.9.peg.2161, 525367.9.peg.1677, 525367.9.peg.529, 525367.9.peg.1879, 525367.9.peg.315, 525367.9.peg.1478, 525367.9.peg.1423, 525367.9.peg.1467, 525367.9.peg.2110, 525367.9.peg.1080, 525367.9.peg.982, 525367.9.peg.1898, 525367.9.peg.214, 525367.9.peg.2291, 525367.9.peg.2292, 525367.9.peg.1240, 525367.9.peg.1152